One subsystem of Path2Models BMID000000141957, a genome-scale metabolic model of Simkania negevensis (strain ATCC VR-1471 / Z): 2 reactions and 5 genes.
The model assigns no subsystems; reactions are grouped by the KEGG pathway of their KEGG reaction, so a group may be only a fragment of its pathway. Arrows are two-way because the pipeline did not curate directions.

reaction | equation | compartment | EC | gene rule | PMID
UDP-glucose:NAD+ 6-oxidoreductase | H2O + UDP-D-glucose(2-) + 2 NAD(+) ⇌ 3 H(+) + 2 NADH(2-) + UDP-alpha-D-glucuronate(3-) | intracellular | 1.1.1.22 | SNE_A01430 or SNE_A09440 or MetaCyc_GHY3_145_MONOMER or MetaCyc_GHY3_966_MONOMER | -
GDP-mannose 3,5-epimerase | GDP-alpha-D-mannose ⇌ GDP-beta-L-galactose | intracellular | 5.1.3.18 | MetaCyc_GHY3_146_MONOMER | -

Genes: SNE_A01430, SNE_A09440, MetaCyc_GHY3_145_MONOMER, MetaCyc_GHY3_966_MONOMER, MetaCyc_GHY3_146_MONOMER

Subsystem: Ascorbate and aldarate metabolism